Nucleotide salvage pathway in Lactococcus lactis subsp lactis KF147
Subsystem of AGORA2 Lactococcus lactis subsp lactis KF147, a genome-scale metabolic model of Lactococcus lactis subsp lactis KF147, version 2.01. It holds 4 reactions and 5 genes.
Reactions are grouped by the subsystem they have in other AGORA2 strains.

1. Adenine Phosphoribosyltransferase (ADPT), EC 2.4.2.7, 2.4.2.8
   Adenine + 5-Phospho-alpha-D-ribose 1-diphosphate → AMP + Diphosphate  (cytoplasm)
   Genes: LLKF_RS03265

2. Guanine Phosphoribosyltransferase (GUAPRT), EC 2.4.2.22, 2.4.2.7, 2.4.2.8
   Guanine + 5-Phospho-alpha-D-ribose 1-diphosphate → GMP + Diphosphate  (cytoplasm)
   Genes: LLKF_RS08240 or LLKF_RS00105

3. Hypoxanthine Phosphoribosyltransferase (Hypoxanthine) (HXPRT), EC 2.4.2.8
   Hypoxanthine + 5-Phospho-alpha-D-ribose 1-diphosphate → IMP + Diphosphate  (cytoplasm)
   Genes: LLKF_RS00105 or LLKF_RS08240

4. uracil phosphoribosyltransferase (UPPRT), EC 2.4.2.9
   5-Phospho-alpha-D-ribose 1-diphosphate + uracil → Diphosphate + UMP  (cytoplasm)
   Genes: (LLKF_RS10585 or LLKF_RS08780) and LLKF_RS08780

Genes: LLKF_RS03265, LLKF_RS08240, LLKF_RS00105, LLKF_RS10585, LLKF_RS08780